AGORA2 Salmonella enterica subsp enterica serovar Montevideo str ATCC BAA710: Butanoate metabolism
Organism: Salmonella enterica subsp enterica serovar Montevideo str ATCC BAA710
8 reactions and 9 genes.

- (S)-3-hydroxybutanoyl-CoA(4-) <=> (R)-3-hydroxybutanoyl-CoA(4-) in the cytosol. (S)-3-Hydroxybutanoyl-coa[c] 3-epimerase (EC 5.1.2.3), encoded by SEEM710_RS34490 or SEEM710_RS27495. MetaNetX MNXR6494.
- (R)-3-hydroxybutyrate + NAD+ <=> Acetoacetate + H+ + NADH in the cytosol. (R)-3-Hydroxybutanoate:NAD+ oxidoreductase (EC 1.1.1.30), encoded by SEEM710_RS29490. MetaNetX MNXR943.
- FAD + glutaryl-CoA(5-) + H+ => crotonoyl-CoA(4-) + CO2 + FADH2 in the cytosol. glutaryl-CoA dehydrogenase (EC 1.3.8.6), no gene assigned. MetaNetX MNXR83034.
- crotonoyl-CoA(4-) + H+ + NADH <=> Butanoyl-CoA + NAD+ in the cytosol. acyl-CoA dehydrogenase (butanoyl-CoA) (EC 1.3.8.1), encoded by SEEM710_RS37275. MetaNetX MNXR410.
- Hydroxymethylglutaryl-CoA => Acetoacetate + Acetyl-CoA in the cytosol. Hydroxymethylglutaryl-CoA lyase (EC 4.1.3.4), encoded by SEEM710_RS30425. MetaNetX MNXR2984.
- 4-Hydroxybutanoate + Acetyl-CoA <=> 4-Hydroxybutyryl-CoA + Acetate in the cytosol. acetyl-CoA: 4-hydroxybutanoate CoA transferase (EC 2.8.3.-), encoded by SEEM710_RS30415. MetaNetX MNXR16028.
- H2O + NAD+ + Succinic semialdehyde <=> 2 H+ + NADH + Succinate in the cytosol. succinate-semialdehyde dehydrogenase (NAD), reversible (EC 1.2.1.16, 1.2.1.24), encoded by SEEM710_RS36860 or SEEM710_RS43535. MetaNetX MNXR4909.
- H2O + NADP+ + Succinic semialdehyde <=> 2 H+ + NADPH + Succinate in the cytosol. succinate-semialdehyde dehydrogenase (NADP), reversible (EC 1.2.1.16), encoded by SEEM710_RS28865. MetaNetX MNXR4910.